Microbial metabolism in diverse environments - Saccharolobus islandicus L.D.8.5 (part 1 of 2)
KEGG pathway sii01120
Organism: Saccharolobus islandicus L.D.8.5 (Prokaryotes > Archaea > Thermoproteota > Saccharolobus)
Genes are placed on KEGG's reference pathway by orthology. The organism may not use every step.
Only part of this genome's gene assignments is listed here.
Class: Pathway map

Hydroxypropionate-hydroxybutylate cycle (module M00375, complete in this genome):
1. Acetyl-CoA <=> Malonyl-CoA. ATP + Acetyl-CoA + HCO3- <=> ADP + Orthophosphate + Malonyl-CoA (R00742, EC 6.4.1.2). Catalysed by acetyl-CoA/propionyl-CoA carboxylase: LD85_0260; acetyl-CoA/propionyl-CoA carboxylase: LD85_0258; biotin carboxyl carrier protein: LD85_0259.
2. Malonyl-CoA <=> 3-Oxopropanoate. 3-Oxopropanoate + CoA + NADP+ <=> Malonyl-CoA + NADPH + H+ (R00740, EC 1.2.1.75). Catalysed by malonyl-CoA/succinyl-CoA reductase (NADPH): LD85_3126.
3. 3-Oxopropanoate <=> 3-Hydroxypropanoate. 3-Hydroxypropanoate + NADP+ <=> 3-Oxopropanoate + NADPH + H+ (R09289, EC 1.1.1.298). Catalysed by 3-hydroxypropionate dehydrogenase (NADP+): LD85_1697.
4. 3-Hydroxypropanoate <=> 3-Hydroxypropionyl-CoA. 3-Hydroxypropionyl-CoA + Diphosphate + AMP <=> 3-Hydroxypropanoate + CoA + ATP (R09286, EC 6.2.1.36). Catalysed by 3-hydroxypropionyl-coenzyme A synthetase: LD85_2424.
5. 3-Hydroxypropionyl-CoA <=> Propenoyl-CoA. 3-Hydroxypropionyl-CoA <=> Propenoyl-CoA + H2O (R03045, EC 4.2.1.116, 4.2.1.17). Catalysed by enoyl-CoA hydratase: LD85_3006; 3-hydroxypropionyl-coenzyme A dehydratase: LD85_1689.
6. Propenoyl-CoA <=> Propanoyl-CoA. Propanoyl-CoA + NADP+ <=> Propenoyl-CoA + NADPH + H+ (R00919, EC 1.3.1.84). Catalysed by acryloyl-coenzyme A reductase: LD85_0292, LD85_1501.
7. Propanoyl-CoA <=> (S)-Methylmalonyl-CoA. ATP + Propanoyl-CoA + HCO3- <=> ADP + Orthophosphate + (S)-Methylmalonyl-CoA (R01859, EC 6.4.1.3). Catalysed by acetyl-CoA/propionyl-CoA carboxylase: LD85_0260; acetyl-CoA/propionyl-CoA carboxylase: LD85_0258; biotin carboxyl carrier protein: LD85_0259.
8. (S)-Methylmalonyl-CoA <=> (R)-Methylmalonyl-CoA. (R)-Methylmalonyl-CoA <=> (S)-Methylmalonyl-CoA (R02765, EC 5.1.99.1). Catalysed by methylmalonyl-CoA/ethylmalonyl-CoA epimerase: LD85_0221.
9. (R)-Methylmalonyl-CoA <=> Succinyl-CoA (R00833, EC 5.4.99.2). Catalysed by methylmalonyl-CoA mutase, N-terminal domain: LD85_0220; methylmalonyl-CoA mutase, C-terminal domain: LD85_0076.
10. Succinyl-CoA <=> Succinate semialdehyde. Succinyl-CoA + NADPH + H+ <=> Succinate semialdehyde + NADP+ + CoA (R09280, EC 1.2.1.76). Catalysed by malonyl-CoA/succinyl-CoA reductase (NADPH): LD85_3126; succinyl-CoA reductase: LD85_0963, LD85_1154.
11. Succinate semialdehyde <=> 4-Hydroxybutanoic acid. 4-Hydroxybutanoic acid + NADP+ <=> Succinate semialdehyde + H+ + NADPH (R09281, EC 1.1.1.-). Catalysed by succinate semialdehyde reductase (NADPH): LD85_1888.
12. 4-Hydroxybutanoic acid <=> 4-Hydroxybutyryl-CoA. 4-Hydroxybutanoic acid + ATP + CoA <=> 4-Hydroxybutyryl-CoA + AMP + Diphosphate (R09279, EC 6.2.1.40). Catalysed by 4-hydroxybutyrate---CoA ligase (AMP-forming): LD85_0554.
13. 4-Hydroxybutyryl-CoA <=> Crotonoyl-CoA. 4-Hydroxybutyryl-CoA <=> Crotonoyl-CoA + H2O (R10782, EC 4.2.1.120). Catalysed by 4-hydroxybutyryl-CoA dehydratase / vinylacetyl-CoA-Delta-isomerase: LD85_0299, LD85_2896.
14. Crotonoyl-CoA <=> (S)-3-Hydroxybutanoyl-CoA. (S)-3-Hydroxybutanoyl-CoA <=> Crotonoyl-CoA + H2O (R03026, EC 4.2.1.17). Catalysed by enoyl-CoA hydratase: LD85_3006; enoyl-CoA hydratase / 3-hydroxyacyl-CoA dehydrogenase: LD85_0308, LD85_1016, LD85_2660, LD85_2751.
15. (S)-3-Hydroxybutanoyl-CoA <=> Acetoacetyl-CoA. (S)-3-Hydroxybutanoyl-CoA + NAD+ <=> Acetoacetyl-CoA + NADH + H+ (R01975, EC 1.1.1.35). Catalysed by enoyl-CoA hydratase / 3-hydroxyacyl-CoA dehydrogenase: LD85_0308, LD85_1016, LD85_2660, LD85_2751.
16. Acetoacetyl-CoA <=> Acetyl-CoA. 2 Acetyl-CoA <=> CoA + Acetoacetyl-CoA (R00238, EC 2.3.1.16, 2.3.1.9). Catalysed by acetyl-CoA C-acetyltransferase: LD85_0177, LD85_0731, LD85_0732, LD85_1029, LD85_1794, LD85_2749, LD85_2935, LD85_3005; acetyl-CoA acyltransferase: LD85_0293.

Non-phosphorylative Entner-Doudoroff pathway, gluconate/galactonate => glycerate (module M00309, complete in this genome):
1. D-Gluconic acid <=> 2-Dehydro-3-deoxy-D-gluconate. D-Gluconic acid <=> 2-Dehydro-3-deoxy-D-gluconate + H2O (R01538, EC 4.2.1.140). Catalysed by gluconate/galactonate dehydratase: LD85_2966.
2. 2-Dehydro-3-deoxy-D-gluconate <=> D-Glyceraldehyde + Pyruvate (R08570, EC 4.1.2.55). Catalysed by 2-dehydro-3-deoxy-phosphogluconate/2-dehydro-3-deoxy-6-phosphogalactonate aldolase: LD85_2429.
3. New starting compound: D-Galactonate <=> 2-Dehydro-3-deoxy-D-galactonate. D-Galactonate <=> 2-Dehydro-3-deoxy-D-galactonate + H2O (R03033, EC 4.2.1.140). Catalysed by gluconate/galactonate dehydratase: LD85_2966.
4. 2-Dehydro-3-deoxy-D-galactonate <=> D-Glyceraldehyde + Pyruvate. 2-Dehydro-3-deoxy-D-galactonate <=> Pyruvate + D-Glyceraldehyde (R10616, EC 4.1.2.55). Catalysed by 2-dehydro-3-deoxy-phosphogluconate/2-dehydro-3-deoxy-6-phosphogalactonate aldolase: LD85_2429.
5. D-Glyceraldehyde <=> D-Glycerate. D-Glyceraldehyde + H2O + Acceptor <=> D-Glycerate + Reduced acceptor (R10324, EC 1.2.99.8). Catalysed by glyceraldehyde dehydrogenase large subunit: LD85_2991; glyceraldehyde dehydrogenase medium subunit: LD85_2993; glyceraldehyde dehydrogenase small subunit: LD85_2992.

CAM (Crassulacean acid metabolism), dark (module M00168, complete in this genome):
1. Phosphoenolpyruvate + CO2 <=> Oxaloacetate. Orthophosphate + Oxaloacetate <=> H2O + Phosphoenolpyruvate + CO2 (R00345, EC 4.1.1.31). Catalysed by phosphoenolpyruvate carboxylase: LD85_0069.
2. Oxaloacetate <=> (S)-Malate. (S)-Malate + NAD+ <=> Oxaloacetate + NADH + H+ (R00342, EC 1.1.1.37). Catalysed by malate dehydrogenase: LD85_3051.

Dicarboxylate-hydroxybutyrate cycle (module M00374, partly present):
1. Acetyl-CoA <=> Pyruvate. 2 Reduced ferredoxin + Acetyl-CoA + CO2 + 2 H+ <=> 2 Oxidized ferredoxin + Pyruvate + CoA (R01196, EC 1.2.7.1, 1.2.7.11). Catalysed by pyruvate ferredoxin oxidoreductase alpha subunit: LD85_0351, LD85_2878; pyruvate ferredoxin oxidoreductase beta subunit: LD85_0350, LD85_0383, LD85_2879; pyruvate ferredoxin oxidoreductase delta subunit: LD85_0352, LD85_0385, LD85_2877; pyruvate ferredoxin oxidoreductase gamma subunit: LD85_0386, LD85_2876; 2-oxoglutarate/2-oxoacid ferredoxin oxidoreductase subunit alpha: LD85_2802; 2-oxoglutarate/2-oxoacid ferredoxin oxidoreductase subunit beta: LD85_2801.
2. Pyruvate <=> Phosphoenolpyruvate. ATP + Pyruvate + H2O <=> AMP + Phosphoenolpyruvate + Orthophosphate (R00199, EC 2.7.9.2). Catalysed by pyruvate, water dikinase: LD85_1448.
3. Phosphoenolpyruvate <=> Oxaloacetate. Reaction R00345 (LD85_0069), as in step 1 of module M00168.
4. Oxaloacetate <=> (S)-Malate. Reaction R00342 (LD85_3051), as in step 2 of module M00168.
5. (S)-Malate <=> Fumarate. (S)-Malate <=> Fumarate + H2O (R01082, EC 4.2.1.2). Catalysed by fumarate hydratase, class II: LD85_1263.
6. Fumarate <=> Succinate. Quinone + Succinate <=> Hydroquinone + Fumarate (R02164, EC 1.3.5.1). Catalysed by succinate dehydrogenase flavoprotein subunit: LD85_0159; succinate dehydrogenase iron-sulfur subunit: LD85_0160; succinate dehydrogenase cytochrome b subunit: LD85_0161; succinate dehydrogenase subunit D: LD85_0162.
7. Succinate <=> Succinyl-CoA. ATP + Succinate + CoA <=> ADP + Orthophosphate + Succinyl-CoA (R00405, EC 6.2.1.5). Catalysed by succinyl-CoA synthetase alpha subunit: LD85_0280; succinyl-CoA synthetase beta subunit: LD85_0281.
8. Succinyl-CoA <=> Succinate semialdehyde. Reaction R09280 (LD85_3126, LD85_0963, LD85_1154), as in step 10 of module M00375.
9. Succinate semialdehyde <=> 4-Hydroxybutanoic acid. Reaction R09281 (LD85_1888), as in step 11 of module M00375.
10. 4-Hydroxybutanoic acid <=> 4-Hydroxybutyryl-CoA. Reaction R09279 (LD85_0554), as in step 12 of module M00375.
11. 4-Hydroxybutyryl-CoA <=> Crotonoyl-CoA. Reaction R10782 (LD85_0299, LD85_2896), as in step 13 of module M00375.
12. Crotonoyl-CoA <=> (S)-3-Hydroxybutanoyl-CoA. Reaction R03026 (LD85_3006, LD85_0308, LD85_1016, LD85_2660, LD85_2751), as in step 14 of module M00375.
13. (S)-3-Hydroxybutanoyl-CoA <=> Acetoacetyl-CoA. Reaction R01975 (LD85_0308, LD85_1016, LD85_2660, LD85_2751), as in step 15 of module M00375.
14. Acetoacetyl-CoA <=> Acetyl-CoA. Reaction R00238 (LD85_0177, LD85_0731, LD85_0732, LD85_1029, LD85_1794, LD85_2749, LD85_2935, LD85_3005, LD85_0293), as in step 16 of module M00375.

Reductive citrate cycle (Arnon-Buchanan cycle) (module M00173, partly present):
1. Acetyl-CoA <=> Pyruvate. Reaction R01196 (LD85_0351, LD85_2878, LD85_0350, LD85_0383, LD85_2879, LD85_0352, LD85_0385, LD85_2877, LD85_0386, LD85_2876, LD85_2802, LD85_2801), as in step 1 of module M00374.
2. Pyruvate <=> Phosphoenolpyruvate. Reaction R00199 (LD85_1448), as in step 2 of module M00374.
3. Phosphoenolpyruvate <=> Oxaloacetate. Reaction R00345 (LD85_0069), as in step 1 of module M00168.
4. Oxaloacetate <=> (S)-Malate. Reaction R00342 (LD85_3051), as in step 2 of module M00168.
5. (S)-Malate <=> Fumarate. Reaction R01082 (LD85_1263), as in step 5 of module M00374.
6. Fumarate <=> Succinate. Reaction R02164 (LD85_0159, LD85_0160, LD85_0161, LD85_0162), as in step 6 of module M00374.
7. Succinate <=> Succinyl-CoA. Reaction R00405 (LD85_0280, LD85_0281), as in step 7 of module M00374.
8. Succinyl-CoA <=> 2-Oxoglutarate. 2 Reduced ferredoxin + Succinyl-CoA + CO2 + 2 H+ <=> 2 Oxidized ferredoxin + 2-Oxoglutarate + CoA (R01197, EC 1.2.7.11, 1.2.7.3). Catalysed by 2-oxoglutarate/2-oxoacid ferredoxin oxidoreductase subunit alpha: LD85_2802; 2-oxoglutarate/2-oxoacid ferredoxin oxidoreductase subunit beta: LD85_2801.
9. 2-Oxoglutarate <=> Isocitrate. Isocitrate + NADP+ <=> 2-Oxoglutarate + CO2 + NADPH + H+ (R00267, EC 1.1.1.42). Catalysed by isocitrate dehydrogenase: LD85_3130.
10. Isocitrate <=> cis-Aconitate. Isocitrate <=> cis-Aconitate + H2O (R01900, EC 4.2.1.3). Catalysed by aconitate hydratase: LD85_1248.
11. cis-Aconitate <=> Citrate. Citrate <=> cis-Aconitate + H2O (R01325, EC 4.2.1.3). Catalysed by aconitate hydratase: LD85_1248.
12. Citrate <=> (3S)-Citryl-CoA. Reaction R01322.
13. (3S)-Citryl-CoA <=> Oxaloacetate + Acetyl-CoA. Reaction R00354.

Semi-phosphorylative Entner-Doudoroff pathway, gluconate => glycerate-3P (module M00308, partly present):
1. D-Gluconic acid <=> 2-Dehydro-3-deoxy-D-gluconate. Reaction R01538 (LD85_2966), as in step 1 of module M00309.
2. 2-Dehydro-3-deoxy-D-gluconate <=> 2-Dehydro-3-deoxy-6-phospho-D-gluconate. ATP + 2-Dehydro-3-deoxy-D-gluconate <=> ADP + 2-Dehydro-3-deoxy-6-phospho-D-gluconate (R01541, EC 2.7.1.178). Catalysed by 2-dehydro-3-deoxyglucono/galactono-kinase: LD85_2430.
3. 2-Dehydro-3-deoxy-6-phospho-D-gluconate <=> D-Glyceraldehyde 3-phosphate + Pyruvate (R05605, EC 4.1.2.55). Catalysed by 2-dehydro-3-deoxy-phosphogluconate/2-dehydro-3-deoxy-6-phosphogalactonate aldolase: LD85_2429.
4. D-Glyceraldehyde 3-phosphate <=> 3-Phospho-D-glyceroyl phosphate. D-Glyceraldehyde 3-phosphate + Orthophosphate + NAD+ <=> 3-Phospho-D-glyceroyl phosphate + NADH + H+ (R01061, EC 1.2.1.59). Catalysed by glyceraldehyde-3-phosphate dehydrogenase (NAD(P)+) (phosphorylating): LD85_1789. Alternatively: D-Glyceraldehyde 3-phosphate + Orthophosphate + NADP+ <=> 3-Phospho-D-glyceroyl phosphate + NADPH + H+ (R01063, EC 1.2.1.59). Catalysed by glyceraldehyde-3-phosphate dehydrogenase (NAD(P)+) (phosphorylating): LD85_1789.
5. 3-Phospho-D-glyceroyl phosphate <=> 3-Phospho-D-glycerate. ATP + 3-Phospho-D-glycerate <=> ADP + 3-Phospho-D-glyceroyl phosphate (R01512, EC 2.7.2.3). Catalysed by phosphoglycerate kinase: LD85_1788.

Formaldehyde assimilation, serine pathway (module M00346, partly present):
1. Glycine <=> L-Serine. 5,10-Methylenetetrahydrofolate + Glycine + H2O <=> Tetrahydrofolate + L-Serine (R00945, EC 2.1.2.1). Catalysed by glycine hydroxymethyltransferase: LD85_1791.
2. L-Serine <=> Hydroxypyruvate. Reaction R00588.
3. Hydroxypyruvate <=> D-Glycerate. Reaction R01388.
4. D-Glycerate <=> 2-Phospho-D-glycerate. D-Glycerate + ATP <=> 2-Phospho-D-glycerate + ADP (R08572, EC 2.7.1.165). Catalysed by glycerate 2-kinase: LD85_1678.
5. 2-Phospho-D-glycerate <=> Phosphoenolpyruvate. 2-Phospho-D-glycerate <=> Phosphoenolpyruvate + H2O (R00658, EC 4.2.1.11). Catalysed by enolase 1/2/3: LD85_1420.
6. Phosphoenolpyruvate <=> Oxaloacetate. Reaction R00345 (LD85_0069), as in step 1 of module M00168.
7. Oxaloacetate <=> (S)-Malate. Reaction R00342 (LD85_3051), as in step 2 of module M00168.
8. (S)-Malate <=> L-Malyl-CoA. Reaction R01256.
9. L-Malyl-CoA <=> Glyoxylate. Reaction R00473.
10. Glyoxylate <=> Glycine. Reaction R00588.

Methylcitrate cycle (module M00982, partly present):
1. Oxaloacetate + Propanoyl-CoA <=> 2-Methylcitrate. Reaction R00931.
2. 2-Methylcitrate <=> 2-Methyl-trans-aconitate. Reaction R11263.
3. 2-Methyl-trans-aconitate <=> (Z)-But-2-ene-1,2,3-tricarboxylate. Reaction R11264.
Alternative to steps 2-3: 2-Methylcitrate <=> (Z)-But-2-ene-1,2,3-tricarboxylate. 2-Methylcitrate <=> (Z)-But-2-ene-1,2,3-tricarboxylate + H2O (R04424, EC 4.2.1.79). Catalysed by 2-methylcitrate dehydratase: LD85_3050.
4. (Z)-But-2-ene-1,2,3-tricarboxylate <=> (2S,3R)-3-Hydroxybutane-1,2,3-tricarboxylate. (2S,3R)-3-Hydroxybutane-1,2,3-tricarboxylate <=> (Z)-But-2-ene-1,2,3-tricarboxylate + H2O (R04425, EC 4.2.1.99). Catalysed by aconitate hydratase A / 2-methylisocitrate dehydratase: LD85_1248.
5. (2S,3R)-3-Hydroxybutane-1,2,3-tricarboxylate <=> Succinate. (2S,3R)-3-Hydroxybutane-1,2,3-tricarboxylate <=> Pyruvate + Succinate (R00409, EC 4.1.3.30). Catalysed by isocitrate/methylisocitrate lyase: LD85_0644; methylisocitrate lyase: LD85_3049.
6. Succinate <=> Fumarate. Reaction R02164 (LD85_0159, LD85_0160, LD85_0161, LD85_0162), as in step 6 of module M00374.
7. Fumarate <=> (S)-Malate. Reaction R01082 (LD85_1263), as in step 5 of module M00374.
8. (S)-Malate <=> Oxaloacetate. Reaction R00342 (LD85_3051), as in step 2 of module M00168.

Pentose phosphate pathway, archaea, fructose-6P => ribose-5P (module M00580, partly present):
1. D-Fructose 6-phosphate <=> D-arabino-Hex-3-ulose 6-phosphate. Reaction R05339.
2. D-arabino-Hex-3-ulose 6-phosphate <=> D-Ribulose 5-phosphate. D-Ribulose 5-phosphate + Formaldehyde <=> D-arabino-Hex-3-ulose 6-phosphate (R05338, EC 4.1.2.43). Catalysed by 3-hexulose-6-phosphate synthase: LD85_2191.
3. D-Ribulose 5-phosphate <=> D-Ribose 5-phosphate. D-Ribose 5-phosphate <=> D-Ribulose 5-phosphate (R01056, EC 5.3.1.6). Catalysed by ribose 5-phosphate isomerase A: LD85_1355.

Further reactions:
(R)-3-Hydroxybutanoyl-CoA <=> Crotonoyl-CoA. (R)-3-Hydroxybutanoyl-CoA <=> Crotonoyl-CoA + H2O (R03027, EC 4.2.1.55). Catalysed by 3-hydroxybutyryl-CoA dehydratase: LD85_1031, LD85_1194.
(2S)-Ethylmalonyl-CoA <=> (2R)-Ethylmalonyl-CoA (R09979, EC 5.1.99.1). Catalysed by methylmalonyl-CoA/ethylmalonyl-CoA epimerase: LD85_0221.
Oxaloacetate + Acetyl-CoA <=> Citrate. Citrate + CoA <=> Acetyl-CoA + H2O + Oxaloacetate (R00351, EC 2.3.3.1). Catalysed by citrate synthase: LD85_3047.
Isocitrate <=> Oxalosuccinate. Isocitrate + NADP+ <=> Oxalosuccinate + NADPH + H+ (R01899, EC 1.1.1.42). Catalysed by isocitrate dehydrogenase: LD85_3130.
Oxalosuccinate <=> 2-Oxoglutarate. Oxalosuccinate <=> 2-Oxoglutarate + CO2 (R00268, EC 1.1.1.42). Catalysed by isocitrate dehydrogenase: LD85_3130.
2-Oxoglutarate <=> L-Glutamate. L-Glutamate + NADP+ + H2O <=> 2-Oxoglutarate + Ammonia + NADPH + H+ (R00248, EC 1.4.1.3). Catalysed by glutamate dehydrogenase (NAD(P)+): LD85_0749.
D-Glyceraldehyde 3-phosphate <=> Glycerone phosphate (R01015, EC 5.3.1.1). Catalysed by triosephosphate isomerase (TIM): LD85_3044.
D-Glyceraldehyde 3-phosphate + Glycerone phosphate <=> D-Fructose 1,6-bisphosphate. D-Fructose 1,6-bisphosphate <=> Glycerone phosphate + D-Glyceraldehyde 3-phosphate (R01068, EC 4.1.2.13). Catalysed by fructose 1,6-bisphosphate aldolase/phosphatase: LD85_2074; fructose-bisphosphate aldolase, class I: LD85_2405.
D-Fructose 1,6-bisphosphate <=> D-Fructose 6-phosphate. D-Fructose 1,6-bisphosphate + H2O <=> D-Fructose 6-phosphate + Orthophosphate (R00762, EC 3.1.3.11). Catalysed by fructose 1,6-bisphosphate aldolase/phosphatase: LD85_2074.
D-Erythrose 4-phosphate + Glycerone phosphate <=> Sedoheptulose 1,7-bisphosphate. Sedoheptulose 1,7-bisphosphate <=> Glycerone phosphate + D-Erythrose 4-phosphate (R01829, EC 4.1.2.13). Catalysed by fructose-bisphosphate aldolase, class I: LD85_2405.
5-Carboxy-2-pentenoyl-CoA <=> (3S)-3-Hydroxyadipyl-CoA. 5-Carboxy-2-pentenoyl-CoA + H2O <=> (3S)-3-Hydroxyadipyl-CoA (R06942, EC 4.2.1.17). Catalysed by enoyl-CoA hydratase: LD85_3006.
3-Oxoadipyl-CoA <=> Succinyl-CoA. Succinyl-CoA + Acetyl-CoA <=> CoA + 3-Oxoadipyl-CoA (R00829, EC 2.3.1.16). Catalysed by acetyl-CoA acyltransferase: LD85_0293.
Coenzyme M 7-mercaptoheptanoylthreonine-phosphate heterodisulfide <=> Coenzyme B + Coenzyme M. Coenzyme B + Coenzyme M + 2 Oxidized ferredoxin <=> Coenzyme M 7-mercaptoheptanoylthreonine-phosphate heterodisulfide + 2 Reduced ferredoxin + 2 H+ (R11931, EC 1.8.7.3). Catalysed by heterodisulfide reductase subunit A2: LD85_1217; heterodisulfide reductase subunit B2: LD85_1214, LD85_1218; heterodisulfide reductase subunit C2: LD85_1215, LD85_1219.
Coenzyme M 7-mercaptoheptanoylthreonine-phosphate heterodisulfide <=> Coenzyme B + Coenzyme M. Coenzyme B + Coenzyme M + 2 Coenzyme F420 + 2 Reduced ferredoxin + 2 H+ <=> Coenzyme M 7-mercaptoheptanoylthreonine-phosphate heterodisulfide + 2 Reduced coenzyme F420 + 2 Oxidized ferredoxin (R11928, EC 1.8.98.4). Catalysed by heterodisulfide reductase subunit A2: LD85_1217; heterodisulfide reductase subunit B2: LD85_1214, LD85_1218; heterodisulfide reductase subunit C2: LD85_1215, LD85_1219.
Coenzyme M 7-mercaptoheptanoylthreonine-phosphate heterodisulfide <=> Coenzyme B + Coenzyme M. Coenzyme B + Coenzyme M + 2 Reduced ferredoxin + 2 H+ <=> Coenzyme M 7-mercaptoheptanoylthreonine-phosphate heterodisulfide + 2 Oxidized ferredoxin + 2 Hydrogen (R11943, EC 1.8.98.5). Catalysed by heterodisulfide reductase subunit A2: LD85_1217; heterodisulfide reductase subunit B2: LD85_1214, LD85_1218; heterodisulfide reductase subunit C2: LD85_1215, LD85_1219.
Coenzyme M 7-mercaptoheptanoylthreonine-phosphate heterodisulfide <=> Coenzyme B + Coenzyme M. Coenzyme B + Coenzyme M + 2 Reduced ferredoxin + 2 CO2 + 2 H+ <=> Coenzyme M 7-mercaptoheptanoylthreonine-phosphate heterodisulfide + 2 Oxidized ferredoxin + 2 Formate (R11944, EC 1.8.98.6). Catalysed by heterodisulfide reductase subunit A2: LD85_1217; heterodisulfide reductase subunit B2: LD85_1214, LD85_1218; heterodisulfide reductase subunit C2: LD85_1215, LD85_1219.
Acetate <=> Acetyl-CoA. ATP + Acetate + CoA <=> AMP + Diphosphate + Acetyl-CoA (R00235, EC 6.2.1.1). Catalysed by acetyl-CoA synthetase: LD85_0033, LD85_0650, LD85_0667, LD85_0734, LD85_0753, LD85_0982, LD85_1036, LD85_1040, LD85_2759.
(2R)-3-Sulfolactate <=> 3-Sulfopyruvate. (2R)-3-Sulfolactate + NAD+ <=> 3-Sulfopyruvate + NADH + H+ (R07136, EC 1.1.1.37). Catalysed by malate dehydrogenase: LD85_3051.
L-Aspartate <=> 4-Phospho-L-aspartate. ATP + L-Aspartate <=> ADP + 4-Phospho-L-aspartate (R00480, EC 2.7.2.4). Catalysed by aspartate kinase: LD85_1453.
4-Phospho-L-aspartate <=> L-Aspartate 4-semialdehyde. L-Aspartate 4-semialdehyde + Orthophosphate + NADP+ <=> 4-Phospho-L-aspartate + NADPH + H+ (R02291, EC 1.2.1.11). Catalysed by aspartate-semialdehyde dehydrogenase: LD85_1454.
3-Oxopropanoate <=> Acetyl-CoA. 3-Oxopropanoate + CoA + NAD+ <=> Acetyl-CoA + CO2 + NADH + H+ (R00705, EC 1.2.1.18, 1.2.1.27). Catalysed by malonate-semialdehyde dehydrogenase (acetylating) / methylmalonate-semialdehyde dehydrogenase: LD85_0401.
3-Oxopropanoate <=> Acetyl-CoA. 3-Oxopropanoate + CoA + NADP+ <=> Acetyl-CoA + CO2 + NADPH + H+ (R00706, EC 1.2.1.18). Catalysed by malonate-semialdehyde dehydrogenase (acetylating) / methylmalonate-semialdehyde dehydrogenase: LD85_0401.
Sulfate <=> Adenylyl sulfate. ATP + Sulfate <=> Diphosphate + Adenylyl sulfate (R00529, EC 2.7.7.4). Catalysed by sulfate adenylyltransferase: LD85_2729.
